One subsystem of Path2Models BMID000000142231, a genome-scale metabolic model of Streptococcus mutans LJ23: 4 reactions and 4 genes.
The model assigns no subsystems; reactions are grouped by the KEGG pathway of their KEGG reaction, so a group may be only a fragment of its pathway. Arrows are two-way because the pipeline did not curate directions.

1. dTDP-6-deoxy-L-talose:NADP+ 4-oxidoreductase, EC 1.1.1.133, 1.1.1.134
   H(+) + dTDP-4-dehydro-6-deoxy-L-mannose(2-) + NADPH <-> NADP(+) + dTDP-6-deoxy-beta-L-mannose  (intracellular)
   Genes: SMULJ23_1189
   KEGG R02776, R02777

2. dTDP-4-dehydro-6-deoxy-D-glucose 3,5-epimerase, EC 5.1.3.13
   dTDP-4-dehydro-6-deoxy-L-mannose(2-) <-> dTDP-4-dehydro-6-deoxy-alpha-D-glucose  (intracellular)
   Genes: SMULJ23_0654
   KEGG R06514

3. dTDPglucose 4,6-hydro-lyase, EC 4.2.1.46
   H2O + dTDP-4-dehydro-6-deoxy-alpha-D-glucose <-> dTDP-alpha-D-glucose  (intracellular)
   Genes: SMULJ23_0656
   KEGG R06513

4. dTTP:alpha-D-glucose-1-phosphate thymidylyltransferase, EC 2.7.7.24, 2.7.7.33
   H(+) + diphosphate(3-) + dTDP-alpha-D-glucose <-> H(+) + dTTP(3-) + alpha-D-glucose 1-phosphate(2-)  (intracellular)
   Genes: SMULJ23_0653
   KEGG R02328

Genes: SMULJ23_1189, SMULJ23_0654, SMULJ23_0656, SMULJ23_0653

Subsystem: Polyketide sugar unit biosynthesis